Alkaliphilus_0 (cgj-tang/MAMBO_MCMC_run): Cyanoamino acid metabolism
Organism: Alkaliphilus metalliredigens QYMF
3 reactions and 4 genes.
The model file names no subsystems; reactions are grouped by the subsystem or pathway that their identifiers have in BiGG, VMH, KEGG or MetaCyc, so a group may be only a fragment of its pathway.

1. (5-Glutamyl)-peptide:amino-acid 5-glutamyltransferase, EC 2.3.2.2
   L-Glutamate + L-3-Cyanoalanine <=> H2O + gamma-Glutamyl-beta-cyanoalanine  (cytosol_0)
   Genes: (fig|293826.6.peg.3857) or (fig|293826.6.peg.708)

2. formamide hydro lyase cyanide forming, EC 2.7.1.59, 4.2.1.66, 5.1.3.8
   Formamide <=> H2O + HCN  (cytosol_0)
   Genes: fig|293826.6.peg.584

3. (Z)-phenylacetaldehyde-oxime hydro-lyase, EC 4.99.1.7
   (Z)-Phenylacetaldehyde oxime <=> H2O + Benzyl cyanide  (cytosol_0)
   Genes: fig|293826.6.peg.4266